v4.1.2 (Halion1/dFBA-Y.lipo): Folate biosynthesis
Organism: Yarrowia lipolytica
12 reactions and 8 genes.

- chorismate + L-glutamine => 4-amino-4-deoxychorismate + L-glutamate in the cytoplasm. 4-amino-4-deoxychorismate synthase (EC 2.6.1.85), encoded by YALI0A05379g. Reaction included due to orthology with S. cerevisiae gene, added by getModelFromHomology
- 7,8-dihydropteroate + ATP + L-glutamate => ADP + dihydrofolic acid + H+ + phosphate in the cytoplasm. dihydrofolate synthase (EC 6.3.2.12), encoded by YALI0A10032g. PMID 11731153. Reaction included due to orthology with S. cerevisiae gene, added by getModelFromHomology
- dihydrofolic acid + H+ + NADPH => NADP(+) + THF in the cytoplasm. dihydrofolate reductase (EC 1.5.1.3), encoded by YALI0C12771g. Reaction included due to orthology with S. cerevisiae gene, added by getModelFromHomology
- ATP + L-glutamate + THF <=> 5,6,7,8-tetrahydrofolyl-L-glutamic acid + ADP + H+ + phosphate in the cytoplasm. tetrahydrofolate:L-glutamate gamma-ligase (ADP-forming) (EC 6.3.2.17), encoded by YALI0A10032g or YALI0E24497g. PMID 10799479, 21190580.
- dihydrofolic acid + H+ + NADPH => NADP(+) + THF in the mitochondrion. dihydrofolate reductase (EC 1.5.1.3), encoded by YALI0C12771g. Reaction included due to orthology with S. cerevisiae gene, added by getModelFromHomology
- 7,8-dihydroneopterin => 2-amino-6-(hydroxymethyl)-7,8-dihydropteridin-4-ol + glycolaldehyde in the mitochondrion. dihydroneopterin aldolase (EC 2.5.1.15, 2.7.6.3, 4.1.2.25), encoded by YALI0A02541g. Reaction included due to orthology with S. cerevisiae gene, added by getModelFromHomology
- 2-amino-6-(hydroxymethyl)-7,8-dihydropteridin-4-ol + ATP => (2-amino-4-hydroxy-7,8-dihydropteridin-6-yl)methyl trihydrogen diphosphate + AMP + H+ in the mitochondrion. 2-amino-4-hydroxy-6-hydroxymethyldihydropteridine diphosphokinase (EC 2.5.1.15, 2.7.6.3, 4.1.2.25), encoded by YALI0A02541g. Reaction included due to orthology with S. cerevisiae gene, added by getModelFromHomology
- (2-amino-4-hydroxy-7,8-dihydropteridin-6-yl)methyl trihydrogen diphosphate + 4-aminobenzoate => 7,8-dihydropteroate + diphosphate in the mitochondrion. dihydropteroate synthase (EC 2.5.1.15, 2.7.6.3, 4.1.2.25), encoded by YALI0A02541g. Reaction included due to orthology with S. cerevisiae gene, added by getModelFromHomology
- 2-amino-6-(hydroxymethyl)-7,8-dihydropteridin-4-ol + 4-aminobenzoate => 7,8-dihydropteroate + H2O in the mitochondrion. dihydropteroate synthase (EC 2.5.1.15, 2.7.6.3, 4.1.2.25), encoded by YALI0A02541g. Reaction included due to orthology with S. cerevisiae gene, added by getModelFromHomology
- GTP + H2O => 7,8-dihydroneopterin 3'-triphosphate + formate + H+ in the cytoplasm. GTP cyclohydrolase I (EC 3.5.4.16), encoded by YALI0A10310g. Reaction included due to orthology and bidirectional BLAST with S. cerevisiae gene, added by getModelFromHomology
- 7,8-dihydroneopterin 3'-triphosphate + 3 H2O => 7,8-dihydroneopterin + 2 H+ + 3 phosphate in the cytoplasm. alkaline phosphatase (dihydroneopterin) (EC 3.1.3.1, 3.1.3.54, 3.1.7.6), encoded by YALI0F16709g. Reaction included due to orthology and bidirectional BLAST with S. cerevisiae gene, added by getModelFromHomology
- GTP + 3 H2O => 2,5-diamino-4-hydroxy-6-(5-phosphoribosylamino)pyrimidine + diphosphate + formate + 2 H+ in the cytoplasm. GTP cyclohydrolase II (EC 3.5.4.25), encoded by YALI0E02288g. Reaction included due to orthology and bidirectional BLAST with S. cerevisiae gene, added by getModelFromHomology

Genes: YALI0A02541g, YALI0A05379g, YALI0F16709g, YALI0C12771g, YALI0A10032g, YALI0A10310g, YALI0E02288g, YALI0E24497g